Lactobacillus amylovorus DSM 16698 (Tjmoutinho/Lactobacillus): Galactose metabolism
Organism: Lactobacillus amylovorus subsp. animalium DSM 16698
12 reactions and 10 genes.
The model file names no subsystems; reactions are grouped by the subsystem or pathway that their identifiers have in BiGG, VMH, KEGG or MetaCyc, so a group may be only a fragment of its pathway.

1. UTP:D-Tagatose 6-phosphate 1-phosphotransferase, EC 2.7.1.11
   UTP + D-Tagatose 6-phosphate ⇌ UDP + H+ + D-Tagatose 1,6-biphosphate  (cytosol)
   Genes: 695563_._3_._peg_._1289 or 695563_._3_._peg_._1290

2. CTP:D-Tagatose 6-phosphate 1-phosphotransferase, EC 2.7.1.11
   CTP + D-Tagatose 6-phosphate ⇌ H+ + CDP + D-Tagatose 1,6-biphosphate  (cytosol)
   Genes: 695563_._3_._peg_._1289 or 695563_._3_._peg_._1290

3. ATP:D-tagatose-6-phosphate 1-phosphotransferase, EC 2.7.1.11, 2.7.1.144, 2.7.1.56
   ATP + D-Tagatose 6-phosphate ⇌ ADP + H+ + D-Tagatose 1,6-biphosphate  (cytosol)
   Genes: 695563_._3_._peg_._1299 or 695563_._3_._peg_._967 or (695563_._3_._peg_._1289 or 695563_._3_._peg_._1290) or 695563_._3_._peg_._839

4. ITP:D-Tagatose 6-phosphate 1-phosphotransferase, EC 2.7.1.11
   ITP + D-Tagatose 6-phosphate ⇌ H+ + IDP + D-Tagatose 1,6-biphosphate  (cytosol)
   Genes: 695563_._3_._peg_._1289 or 695563_._3_._peg_._1290

5. UDPglucose 4-epimerase, EC 5.1.3.2
   UDP-glucose ⇌ UDP-galactose  (cytosol)
   Genes: 695563_._3_._peg_._827

6. UTP:alpha-D-galactose-1-phosphate uridylyltransferase, EC 2.7.7.10
   UTP + D-Galactose 1-phosphate ⇌ PPi + UDP-galactose  (cytosol)
   Genes: 695563_._3_._peg_._796 or 695563_._3_._peg_._840

7. a-galactosidase (stachyose), EC 3.2.1.22
   H2O + Stachyose → Galactose + Melitose  (cytosol)
   Genes: 695563_._3_._peg_._853

8. melibiose galactohydrolase, EC 3.2.1.22
   H2O + Melibiose ⇌ D-Glucose + Galactose  (cytosol)
   Genes: 695563_._3_._peg_._853

9. ATP:D-galactose 1-phosphotransferase, EC 2.7.1.6
   ATP + Galactose ⇌ ADP + H+ + D-Galactose 1-phosphate  (cytosol)
   Genes: 695563_._3_._peg_._839

10. Raffinose galactohydrolase, EC 3.2.1.22
   H2O + Melitose → Sucrose + Galactose  (cytosol)
   Genes: 695563_._3_._peg_._853

11. sucrose glucohydrolase, EC 3.2.1.10, 3.2.1.20, 3.2.1.48
   H2O + Sucrose → D-Glucose + D-Fructose  (cytosol)
   Genes: 695563_._3_._peg_._1180

12. rxn03838, EC 3.2.1.22
   H2O + Manninotriose → Galactose + Melibiose  (cytosol)
   Genes: 695563_._3_._peg_._853